Nucleotide interconversion in Staphylococcus saprophyticus subsp saprophyticus ATCC 15305
Subsystem of AGORA2 Staphylococcus saprophyticus subsp saprophyticus ATCC 15305, a genome-scale metabolic model of Staphylococcus saprophyticus subsp saprophyticus ATCC 15305, version 2.01. It holds 69 reactions and 39 genes.

- 2,3-cyclic UMP(1-) + H2O => 3-UMP(2-) + H+ in the cytosol. 2,3-Cyclic UMP 3-nucleotidohydrolase (EC 3.1.4.16), encoded by g.966.peg.821 or g.966.peg.799.
- 2,3-Cyclic CMP + H2O => 3-cmp + H+ in the cytosol. 2,3-Cyclic CMP 3-nucleotidohydrolase (EC 3.1.4.16), encoded by g.966.peg.799 or g.966.peg.821.
- 2,3-Cyclic AMP + H2O => 3-AMP(2-) + H+ in the cytosol. 2,3-Cyclic AMP 3-nucleotidohydrolase (EC 3.1.4.16), encoded by g.966.peg.821 or g.966.peg.799.
- 2,3-Cyclic GMP + H2O => 3-GMP + H+ in the cytosol. 2,3-Cyclic GMP 3-nucleotidohydrolase (EC 3.1.4.16), encoded by g.966.peg.799 or g.966.peg.821.
- AMP + ATP <=> 2 ADP in the cytosol. Adenylate Kinase (EC 2.7.4.3), encoded by 342451.11.686_17.peg.
- AMP + triphosphate(5-) <=> ADP + Diphosphate in the cytosol. adenylate kinase (Inorganic triphosphate) (EC 2.7.4.3), encoded by g.966.peg.2454.
- AMP + GTP <=> ADP + GDP in the cytosol. Adentylate Kinase (GTP) (EC 2.7.4.10, 2.7.4.4), encoded by 342451.11.686_17.peg.
- ATP => 3,5-cyclic AMP(1-) + Diphosphate in the cytosol. Adenylate Cyclase (EC 4.6.1.1), encoded by g.966.peg.818 or g.966.peg.818.
- Adenosine + ATP => ADP + AMP + H+ in the cytosol. Adenosine Kinase (EC 2.7.1.20, 2.7.1.74), encoded by g.966.peg.735.
- ADPribose + H2O => AMP + 2 H+ + alpha-D-Ribose 5-phosphate in the cytosol. ADPribose Diphosphatase (EC 3.6.1.13), encoded by g.966.peg.938.
- Adenylylselenate + ATP => 3-Phosphoadenylylselenate + ADP + H+ in the cytosol. Adenylyl-Selenate Kinase (EC 2.7.1.25), encoded by 342451.4.peg.2401.
- H2O + adenosine 3,5-bismonophosphate(4-) => AMP + phosphate in the cytosol. 3, 5-Bisphosphate Nucleotidase (EC 3.1.3.7, 3.1.3.97), no gene assigned.
- ATP + Cytidine => ADP + CMP + H+ in the cytosol. ATPcytidine 5-Phosphotransferase (EC 2.7.1.213, 2.7.1.48), encoded by g.966.peg.556.
- Cytidine + GTP => CMP + GDP + H+ in the cytosol. cytidine kinase (GTP) (EC 2.7.1.213, 2.7.1.48), encoded by g.966.peg.556.
- ATP + CMP <=> ADP + CDP in the cytosol. Cytidylate Kinase (CMP) (EC 2.7.4.14, 2.7.4.25), encoded by g.966.peg.141.
- AMP + CTP <=> ADP + CDP in the cytosol. adenylate kinase (CTP), encoded by 342451.11.686_17.peg.
- ATP + CDP <=> ADP + CTP in the cytosol. Nucleoside-Diphosphate Kinase (ATP:CDP) (EC 2.7.4.6), encoded by g.966.peg.86.
- CTP + Reduced thioredoxin => dCTP + H2O + Oxidized thioredoxin in the cytosol. ribonucleoside-triphosphate reductase (CTP) (EC 1.17.4.2), encoded by g.966.peg.646.
- AMP + dCTP <=> ADP + dCDP in the cytosol. adenylate kinase (dCTP), encoded by 342451.11.686_17.peg.
- ATP + dCMP <=> ADP + dCDP in the cytosol. Cytidylate Kinase (dCMP) (EC 2.7.4.13, 2.7.4.14, 2.7.4.25), encoded by g.966.peg.141.
- ATP + dCDP <=> ADP + dCTP in the cytosol. Nucleoside-Diphosphate Kinase (ATP:dCDP) (EC 2.7.4.6), encoded by g.966.peg.86.
- CDP + Reduced thioredoxin => dCDP + H2O + Oxidized thioredoxin in the cytosol. Ribonucleoside-Diphosphate Reductase (CDP) (EC 1.17.4.1), encoded by g.966.peg.1462 and g.966.peg.1985 and g.966.peg.1093.
- 2-deoxyadenosine + H2O + H+ => Deoxyinosine + Ammonium in the cytosol. Deoxyadenosine Deaminase (EC 3.5.4.4), encoded by g.966.peg.1517.
- ATP + 2-deoxyadenosine => ADP + dAMP(2-) + H+ in the cytosol. Deoxyadenosine Kinase (EC 2.7.1.145, 2.7.1.74, 2.7.1.76), encoded by g.966.peg.1350 and g.966.peg.1341.
- ATP + dAMP(2-) <=> ADP + dADP in the cytosol. ATP:AMP Phosphotransferase Ec:2.7.4.11, encoded by g.966.peg.2454.
- AMP + dATP <=> ADP + dADP in the cytosol. adenylate kinase (dATP), encoded by 342451.11.686_17.peg.
- dATP + GMP <=> dADP + GDP in the cytosol. guanylate kinase (GMPdATP) (EC 2.7.4.8), encoded by g.966.peg.843.
- ATP + dADP <=> ADP + dATP in the cytosol. Nucleoside-Diphosphate Kinase (ATP:dADP) (EC 2.7.4.6), encoded by g.966.peg.86.
- ATP + Deoxyuridine => ADP + dUMP + H+ in the cytosol. Deoxyuridine Kinase (ATP:Deoxyuridine) (EC 2.7.1.145, 2.7.1.21), encoded by g.966.peg.2125.
- dUMP + 5,10-Methylenetetrahydrofolate => 7,8-Dihydrofolate + dTMP in the cytosol. Thymidylate Synthase (EC 2.1.1.45), encoded by 342451.11.1314_20.peg.
- ATP + dTMP => ADP + dTDP in the cytosol. DTMP Kinase (EC 2.7.4.12, 2.7.4.13, 2.7.4.9), encoded by g.966.peg.1990.
- AMP + dTTP <=> ADP + dTDP in the cytosol. adenylate kinase (dTTP), encoded by 342451.11.686_17.peg.
- ATP + dTDP <=> ADP + dTTP in the cytosol. Nucleoside-Diphosphate Kinase (ATP:dTDP) (EC 2.7.4.6), encoded by g.966.peg.86.
- ATP + dUMP <=> ADP + dUDP in the cytosol. ATP:dUMP Phosphotransferase (EC 3.2.1.18), encoded by g.966.peg.843.
- AMP + dUTP <=> ADP + dUDP in the cytosol. adenylate kinase (dUTP), encoded by 342451.11.686_17.peg.
- ATP + dUDP <=> ADP + dUTP in the cytosol. Nucleoside-Diphosphate Kinase (ATP:dUDP) (EC 2.7.4.6), encoded by g.966.peg.86.
- Deoxyuridine + phosphate <=> 2-Deoxy-D-ribose 1-phosphate + uracil in the cytosol. Deoxyuridine Phosphorylase (EC 2.4.2.1, 2.4.2.2, 2.4.2.3, 2.4.2.4), encoded by g.966.peg.2070 or g.966.peg.2024.
- Guanosine + H2O => Guanine + D-ribose in the cytosol. Guanosine ribohydrolase (EC 3.2.2.1), encoded by g.966.peg.1064 or g.966.peg.649 or g.966.peg.1911.
- H2O + Inosine => Hypoxanthine + D-ribose in the cytosol. Inosine hydrolase (EC 3.2.2.8), encoded by g.966.peg.1911 or g.966.peg.1064 or g.966.peg.649.
- ATP + GDP <=> ADP + GTP in the cytosol. Nucleoside-Diphosphate Kinase (ATP:GDP) (EC 2.7.4.6), encoded by g.966.peg.86.
- ATP + UDP <=> ADP + UTP in the cytosol. Nucleoside-Diphosphate Kinase (ATP:UDP) (EC 2.7.4.6), encoded by 342451.11.1279_16.peg.
- ATP + Ammonium + UTP => ADP + CTP + 2 H+ + phosphate in the cytosol. CTP Synthase (NH3) (EC 6.3.4.2), encoded by g.966.peg.2095 or g.966.peg.596.
- Cytidine + UTP => CMP + H+ + UDP in the cytosol. UTPcytidine 5-phosphotransferase (EC 2.7.1.48), encoded by g.966.peg.556.
- Reduced thioredoxin + UTP => dUTP + H2O + Oxidized thioredoxin in the cytosol. ribonucleoside-triphosphate reductase (UTP) (EC 1.17.4.2), encoded by g.966.peg.646.
- AMP + UTP <=> ADP + UDP in the cytosol. Uridine triphosphate:AMP phosphotransferase (EC 2.7.4.10), encoded by 342451.11.686_17.peg.
- Adenosine + phosphate <=> Adenine + alpha-D-Ribose 1-phosphate in the cytosol. Purine-Nucleoside Phosphorylase (Adenosine) (EC 2.4.2.1), encoded by g.966.peg.2070.
- phosphate + xanthosine <=> alpha-D-Ribose 1-phosphate + Xanthine in the cytosol. Purine-Nucleoside Phosphorylase (Xanthosine) (EC 2.4.2.-, 2.4.2.1), encoded by g.966.peg.2070.
- ADP + Reduced thioredoxin => dADP + H2O + Oxidized thioredoxin in the cytosol. Ribonucleoside-Diphosphate Reductase (ADP) (EC 1.17.4.1), encoded by g.966.peg.1985 and g.966.peg.1462 and g.966.peg.1093.
- GDP + Reduced thioredoxin => dGDP + H2O + Oxidized thioredoxin in the cytosol. Ribonucleoside-Diphosphate Reductase (GDP) (EC 1.17.4.1), encoded by g.966.peg.1093 and g.966.peg.1985 and g.966.peg.1462.
- AMP + dGTP <=> ADP + dGDP in the cytosol. adenylate kinase (dGTP), encoded by 342451.11.686_17.peg.
- ATP + dGMP <=> ADP + dGDP in the cytosol. Deoxyguanylate Kinase (dGMP:ATP) (EC 2.7.4.12, 2.7.4.13, 2.7.4.8), encoded by g.966.peg.843 or g.966.peg.843.
- ATP + dGDP <=> ADP + dGTP in the cytosol. Nucleoside-Diphosphate Kinase (ATP:dGDP) (EC 2.7.4.6), encoded by g.966.peg.86.
- Reduced thioredoxin + UDP => dUDP + H2O + Oxidized thioredoxin in the cytosol. Ribonucleoside-Diphosphate Reductase (UDP) (EC 1.17.4.1), encoded by g.966.peg.1462 and g.966.peg.1985 and g.966.peg.1093.
- ATP + Reduced thioredoxin => dATP + H2O + Oxidized thioredoxin in the cytosol. ribonucleoside-triphosphate reductase (ATP) (EC 1.17.4.2), encoded by g.966.peg.646.
- GTP + Reduced thioredoxin => dGTP + H2O + Oxidized thioredoxin in the cytosol. ribonucleoside-triphosphate reductase (GTP) (EC 1.17.4.2), encoded by g.966.peg.646.
- ATP + H+ + sulfate => 5-adenylyl sulfate(2-) + Diphosphate in the cytosol. Sulfate Adenylyltransferase (EC 2.7.7.4), encoded by 342451.11.2462_11.peg or 342451.11.2464_4.peg.
- 5-adenylyl sulfate(2-) + ATP => ADP + H+ + Phosphoadenosine phosphosulfate in the cytosol. Adenylyl-Sulfate Kinase (EC 2.7.1.25), encoded by 342451.11.2386.peg.
- ATP + Thymidine => ADP + dTMP + H+ in the cytosol. Thymidine Kinase (ATP:Thymidine) (EC 2.7.1.145, 2.7.1.21), encoded by g.966.peg.2125.
- ATP + UMP <=> ADP + UDP in the cytosol. UMP Kinase (EC 2.7.4.14, 2.7.4.22, 2.7.4.4), encoded by 342451.4.peg.1526.
- ATP + Deoxyguanosine => ADP + dGMP + H+ in the cytosol. ATP:Deoxyguanosine 5-Phosphotransferase (EC 2.7.1.113), encoded by (g.966.peg.1350 and g.966.peg.1341) or g.966.peg.1341.
- Guanosine + H2O + H+ <=> Ammonium + xanthosine in the cytosol. Guanosine Aminohydrolase (EC 3.5.4.15), encoded by g.966.peg.1233.
- H2O + xanthosine => D-ribose + Xanthine in the cytosol. Xanthosine hydrolase (EC 3.2.2.8), encoded by g.966.peg.1911 or g.966.peg.1064 or g.966.peg.649.
- L-aspartate + GTP + IMP => N6-(1,2-Dicarboxyethyl)-AMP + GDP + 2 H+ + phosphate in the cytosol. Adenylosuccinate Synthase (EC 6.3.4.4), encoded by 342451.11.18.peg.
- Cytidine + ITP(3-) => CMP + H+ + IDP(3-) in the cytosol. ITPcytidine 5-phosphotransferase (EC 2.7.4.14), encoded by g.966.peg.141.
- ATP + IDP(3-) <=> ADP + ITP(3-) in the cytosol. Nucleoside-Diphosphate Kinase (ATP:IDP) (EC 2.7.4.6), encoded by g.966.peg.86.
- ATP + GMP <=> ADP + GDP in the cytosol. Guanylate Kinase (GMP:ATP) (EC 2.7.4.8), encoded by g.966.peg.843 or g.966.peg.843.
- GMP + 2 H+ + NADPH => IMP + NADP+ + Ammonium in the cytosol. GMP Reductase (EC 1.7.1.7), encoded by 342451.11.1424.peg.
- H2O + IMP + NAD+ => H+ + NADH + Xanthosine 5-phosphate in the cytosol. IMP Dehydrogenase (EC 1.1.1.205), encoded by 342451.11.2311_19.peg.
- ATP + L-glutamine + H2O + Xanthosine 5-phosphate => AMP + L-glutamate + GMP + 2 H+ + Diphosphate in the cytosol. GMP Synthase (EC 6.3.5.2), encoded by 342451.11.2312_17.peg.